Cardiolipin Biosynthesis CL(22:6(4Z,7Z,10Z,13Z,16Z,19Z)/18:0/22:5(7Z,10Z,13Z,16Z,19Z)/20:5(5Z,8Z,11Z,14Z,17Z)) (SMP0239409)

Organism: Homo sapiens
Category: Metabolite Pathway / Metabolic

Description
Cardiolipin (CL) is an important component of the inner mitochondrial membrane where it constitutes about 20% of the total lipid composition. It is essential for the optimal function of numerous enzymes that are involved in mitochondrial energy metabolism (Wikipedia). Cardiolipin biosynthesis occurs mainly in the mitochondria, but there also exists an alternative synthesis route for CDP-diacylglycerol that takes place in the endoplasmic reticulum. This second route may supplement this pathway. All membrane-localized enzymes are coloured dark green in the image. First, dihydroxyacetone phosphate (or glycerone phosphate) from glycolysis is used by the cytosolic enzyme glycerol-3-phosphate dehydrogenase [NAD(+)] to synthesize sn-glycerol 3-phosphate. Second, the mitochondrial outer membrane enzyme glycerol-3-phosphate acyltransferase esterifies an acyl-group to the sn-1 position of sn-glycerol 3-phosphate to form 1-acyl-sn-glycerol 3-phosphate (lysophosphatidic acid or LPA). Third, the enzyme 1-acyl-sn-glycerol-3-phosphate acyltransferase converts LPA into phosphatidic acid (PA or 1,2-diacyl-sn-glycerol 3-phosphate) by esterifying an acyl-group to the sn-2 position of the glycerol backbone. PA is then transferred to the inner mitochondrial membrane to continue cardiolipin synthesis. Fourth, magnesium-dependent phosphatidate cytidylyltransferase catalyzes the conversion of PA into CDP-diacylglycerol. Fifth, CDP-diacylglycerol--glycerol-3-phosphate 3-phosphatidyltransferase synthesizes phosphatidylglycerophosphate (PGP). Sixth, phosphatidylglycerophosphatase and protein-tyrosine phosphatase dephosphorylates PGP to form phosphatidylglycerol (PG). Last, cardiolipin synthase catalyzes the synthesis of cardiolipin by transferring a phosphatidyl group from a second CDP-diacylglycerol to PG. It requires a divalent metal cation cofactor.

Reactions among these elements
1. Dihydroxyacetone phosphate + NADH => Glycerol 3-phosphate + NAD; catalysed by Glycerol-3-phosphate dehydrogenase [NAD(+)], cytoplasmic (GPD1)
2. Docosahexaenoyl-CoA + Glycerol 3-phosphate => Coenzyme A + LysoPA(22:6(4Z,7Z,10Z,13Z,16Z,19Z)/0:0); catalysed by Glycerol-3-phosphate acyltransferase (GPAM)
3. LysoPA(22:6(4Z,7Z,10Z,13Z,16Z,19Z)/0:0) + Stearoyl-CoA => PA(22:6(4Z,7Z,10Z,13Z,16Z,19Z)/18:0) + Coenzyme A; catalysed by 1-Acyl-sn-glycerol-3-phosphate acyltransferase epsilon (AGPAT5)
4. Cytidine triphosphate + PA(22:6(4Z,7Z,10Z,13Z,16Z,19Z)/18:0) => Pyrophosphate + CDP-DG(22:6(4Z,7Z,10Z,13Z,16Z,19Z)/18:0); catalysed by Phosphatidate cytidylyltransferase 2 (CDS2)
5. CDP-DG(22:6(4Z,7Z,10Z,13Z,16Z,19Z)/18:0) + Glycerol 3-phosphate => PGP(22:6(4Z,7Z,10Z,13Z,16Z,19Z)/18:0) + Cytidine monophosphate; catalysed by CDP-diacylglycerol--glycerol-3-phosphate 3-phosphatidyltransferase, mitochondrial (PGS1)

Proteins
Glycerol-3-phosphate dehydrogenase [NAD(+)], cytoplasmic (GPD1, P21695); 1-Acyl-sn-glycerol-3-phosphate acyltransferase epsilon (AGPAT5, Q9NUQ2); Phosphatidate cytidylyltransferase 2 (CDS2, O95674); CDP-diacylglycerol--glycerol-3-phosphate 3-phosphatidyltransferase, mitochondrial (PGS1, Q32NB8); Phosphatidylglycerophosphatase and protein-tyrosine phosphatase 1 (PTPMT1, Q8WUK0); Cardiolipin synthase (CRLS1, Q9UJA2); Glycerol-3-phosphate acyltransferase

Genes in the diagram
GPAM

Metabolites
CDP-DG(22:6(4Z,7Z,10Z,13Z,16Z,19Z)/18:0); Coenzyme A; Cytidine monophosphate; Cytidine triphosphate; Dihydroxyacetone phosphate; Docosahexaenoyl-CoA; Glycerol 3-phosphate; Hydrogen Ion; LysoPA(22:6(4Z,7Z,10Z,13Z,16Z,19Z)/0:0); NAD; NADH; PA(22:6(4Z,7Z,10Z,13Z,16Z,19Z)/18:0); PG(16:0/16:0); PGP(22:6(4Z,7Z,10Z,13Z,16Z,19Z)/18:0); Phosphate; Pyrophosphate; Stearoyl-CoA; Water

References
PMID 16678169, PMID 21173190, PMID 22409430, PMID 16460752, PMID 24549054, PMID 7772607, PMID 14702039, PMID 17974005